A KEGG organism pathway
Organism: Staphylococcus aureus 502A (Prokaryotes > Bacteria > Bacilli > Staphylococcus)
Projected from a reference pathway through KEGG orthologs, so not all of it need apply to this organism.

Genes:
CH52_02035: UDP-phosphate N-acetylglucosaminyl 1-phosphate transferase [K02851; EC 2.7.8.33, 2.7.8.35]

The pathway described above: O-Antigen repeat unit biosynthesis - Staphylococcus aureus 502A
KEGG pathway saud00542
Class: Metabolism > Glycan biosynthesis and metabolism

O-antigen is a repetitive glycan polymer synthesized as the most variable part in the lipopolysaccharide (LPS) biosynthesis (map00541). Structural diversity of O-antigen repeat units results from genetic diversity as summarized here for completely sequenced Escherichia coli genomes, many of which are for pathogenic strains.
